EMBL GEMs Streptomyces gilvigriseus MUSC 26: Valine, leucine and isoleucine degradation
Organism: Streptomyces gilvigriseus MUSC 26
4 reactions and 3 genes.
The model file names no subsystems; reactions are grouped by the subsystem or pathway that their identifiers have in BiGG, VMH, KEGG or MetaCyc, so a group may be only a fragment of its pathway.

1. 3-hydroxyacyl-CoA dehydratase (3-hydroxyisobutyryl-CoA) (mitochondria) (ECOAH12), EC 4.2.1.17
   H2O + 2-Methylprop-2-enoyl-CoA → (S)-3-Hydroxyisobutyryl-CoA  (cytosol)

2. 2 Methylprop 2 enoyl CoA  2 Methylbut 2 enoyl CoA (ECOAH9ir), EC 4.2.1.17
   H2O + Trans-2-Methylbut-2-enoyl-CoA ⇌ (S)-3-Hydroxy-2-methylbutyryl-CoA  (cytosol)
   Genes: WP_071655050.1 or WP_071655457.1

3. 3 hydroxyacyl CoA dehydrogenase  2 Methylacetoacetyl CoA (HACD9), EC 1.1.1.35
   NAD+ + (S)-3-Hydroxy-2-methylbutyryl-CoA ⇌ H+ + NADH + 2-Methyl-3-acetoacetyl-CoA  (cytosol)

4. 2-Methylacetyl-CoA thiolase (MACCOAT), EC 2.3.1.9
   CoA + 2-Methyl-3-acetoacetyl-CoA → Acetyl-CoA + Propanoyl-CoA  (cytosol)
   Genes: WP_071655169.1